Pentose phosphate pathway in an organism or community that the file does not name
Subsystem of BovataMiyake (maureencarey/paradigm), a genome-scale metabolic model of an organism or community that the file does not name. It holds 12 reactions and 5 genes.
The model file names no subsystems; reactions are grouped by the subsystem or pathway that their identifiers have in BiGG, VMH, KEGG or MetaCyc, so a group may be only a fragment of its pathway.

1. Ribose-5-phosphate isomerase, EC 5.3.1.6
   Alpha-D-Ribose 5-phosphate -> D-Ribulose 5-phosphate  (cytosol)
   Genes: BOVATA_009380-t37_1-p1
   MetaNetX MNXR104084

2. Ribulose 5-Phosphate 3-Epimerase
   2 D-Ribulose 5-phosphate <-> 2 D-Xylulose 5-phosphate  (cytosol)

3. Transketolase, EC 2.2.1.1
   D-Erythrose 4-phosphate + D-Xylulose 5-phosphate <-> D-Fructose 6-phosphate + Glyceraldehyde 3-phosphate  (cytosol)
   Rhea 27628, 27627; KEGG R01830; MetaNetX MNXR104869

4. Transaldolase, EC 2.2.1.2
   Glyceraldehyde 3-phosphate + Sedoheptulose 7-phosphate -> D-Erythrose 4-phosphate + D-Fructose 6-phosphate  (cytosol)
   Rhea 17053, 17055; KEGG R01827; MetaNetX MNXR104715

5. Transketolase, EC 2.2.1.1
   Alpha-D-Ribose 5-phosphate + D-Xylulose 5-phosphate <-> Glyceraldehyde 3-phosphate + Sedoheptulose 7-phosphate  (cytosol)
   MetaNetX MNXR104868

6. Phosphofructokinase (s7p), EC 2.7.1.11
   ATP + Sedoheptulose 7-phosphate -> ADP + H+ + Sedoheptulose 1,7-bisphosphate  (cytosol)
   Genes: BOVATA_022200-t37_1-p1
   Rhea 31444, 31446; KEGG R01843; MetaNetX MNXR102510

7. Glucose-6-phosphate-1-dehydrogenase (g6p-A), EC 1.1.1.49
   Alpha-D-glucose 6 phosphate + NADP+ -> 6-phospho-D-glucono-1,5-lactone + H+ + NADPH  (cytosol)
   Genes: BOVATA_039380-t37_1-p1
   MetaNetX MNXR99901

8. Glucose 6-phosphate dehydrogenase, EC 1.1.1.49, 1.1.1.363
   D-Glucose 6-phosphate + NADP+ -> 6-phospho-D-glucono-1,5-lactone + H+ + NADPH  (cytosol)
   Genes: BOVATA_039380-t37_1-p1
   Rhea 15842, 15841; KEGG R00835; MetaNetX MNXR99907

9. Phosphogluconate dehydrogenase, EC 1.1.1.44, 1.1.1.351
   6-Phospho-D-gluconate + NADP+ -> CO2 + NADPH + D-Ribulose 5-phosphate  (cytosol)
   Genes: BOVATA_013210-t37_1-p1
   Rhea 10119, 10116; KEGG R01528; MetaNetX MNXR100389

10. Glucose 6 phosphate isomerase, EC 5.1.3.15, 5.3.1.9
   D-Glucose 6-phosphate -> Beta D glucose 6 phosphate  (cytosol)
   Genes: BOVATA_014240-t37_1-p1
   MetaNetX MNXR99909

11. Beta-D-Glucose-6-phosphate NADP+ 1-oxoreductase, EC 1.1.1.49, 1.1.1.363
   Beta D glucose 6 phosphate + NADP+ -> 6-phospho-D-glucono-1,5-lactone + H+ + NADPH  (cytosol)
   Genes: BOVATA_039380-t37_1-p1
   KEGG R02736; MetaNetX MNXR99903

12. Phosphogluconate Dehydrogenase
   3 6-Phospho-D-gluconate + 3 NADP+ -> 3 CO2 + 3 NADPH + 3 D-Ribulose 5-phosphate  (cytosol)